One subsystem of Pichia pastoris (DTUBiobuilder-2021/Pheast), a genome-scale metabolic model of Komagataella pastoris: 32 reactions and 19 genes.

1. Farnesyl-diphosphate:farnesyl-diphosphate farnesyltransferase
   2 trans,trans-Farnesyl diphosphate_C15H28O7P2 => Diphosphate_P2H4O7 + Presqualene diphosphate_C30H52O7P2  (cytosol)
   Genes: PAS_chr3_0317

2. Presqualene diphosphate:farnesyl-diphosphate farnesyltransferase
   H+_H + NADPH_C21H30N7O17P3 + Presqualene diphosphate_C30H52O7P2 => Diphosphate_P2H4O7 + NADP+_C21H29N7O17P3 + Squalene_C30H50  (cytosol)
   Genes: PAS_chr3_0317

3. sterol-4alpha-carboxylate 3-dehydrogenase (decarboxylating)
   NADP+_C21H29N7O17P3 + 4alpha-Methylzymosterol-4-carboxylate_C29H46O3 => H+_H + CO2_CO2 + NADPH_C21H30N7O17P3 + 3-Keto-4-methylzymosterol_C28H44O  (cytosol)
   Genes: PAS_chr1-4_0604

4. 4alpha-methylzymosterol:NADP+ 3-oxidoreductase
   H+_H + NADPH_C21H30N7O17P3 + 3-Keto-4-methylzymosterol_C28H44O => NADP+_C21H29N7O17P3 + 4alpha-Methylzymosterol_C28H46O  (cytosol)
   Genes: PAS_chr2-1_0628

5. Isomerases
   4alpha-Methylzymosterol_C28H46O <=> Zymosterol_C27H44O  (cytosol)

6. delta24-sterol reductase
   H+_H + NADPH_C21H30N7O17P3 + Zymosterol_C27H44O <=> NADP+_C21H29N7O17P3 + 5alpha-Cholest-8-en-3beta-ol_C27H46O  (cytosol)

7. 5alpha-Cholest-7-en-3beta-ol delta7-delta8-isomerase
   5alpha-Cholest-8-en-3beta-ol_C27H46O => 5alpha-Cholest-7-en-3beta-ol_C27H46O  (cytosol)

8. 5alpha-cholest-7-en-3beta-ol, NADH:oxygen 5-oxidoreductase
   NADH_C21H29N7O14P2 + H+_H + Oxygen_O2 + 5alpha-Cholest-7-en-3beta-ol_C27H46O => 2 H2O_H2O + NAD+_C21H28N7O14P2 + Cholesta-5,7-dien-3beta-ol_C27H44O  (cytosol)
   Genes: PAS_chr3_0507 or PAS_chr1-4_0367

9. Cholesterol:NAD+ delta7-oxidoreductase
   NADH_C21H29N7O14P2 + H+_H + Cholesta-5,7-dien-3beta-ol_C27H44O => NAD+_C21H28N7O14P2 + Cholesterol_C27H46O  (cytosol)

10. Acyl-CoA:cholesterol O-acyltransferase
   Acyl-CoA_C22H35N7O17P3SR + Cholesterol_C27H46O <=> CoA_C21H36N7O16P3S + Cholesterol ester_C28H45O2R  (cytosol)
   Genes: PAS_chr3_0467

11. Steryl ester hydrolase
   H2O_H2O + Zymosterol ester => 0.1265 (9Z,12Z,15Z)-Octadecatrienoic acid_C18H30O2 + 0.167 Hexadecanoic acid_C16H32O2 + 0.0305 Octadecanoic acid_C18H36O2 + 0.3415 (9Z)-Octadecenoic acid_C18H34O2 + 0.293 (9Z,12Z)-Octadecadienoic acid_C18H32O2 + 1,2-Diacyl-sn-glycerol_C5H6O5R2 + 0.0415 (9Z)-hexadecenoic acid  (cytosol)
   Genes: PAS_chr2-1_0409

12. Steryl ester hydrolase
   H2O_H2O + Ergosterol ester => 0.1265 (9Z,12Z,15Z)-Octadecatrienoic acid_C18H30O2 + 0.167 Hexadecanoic acid_C16H32O2 + 0.0305 Octadecanoic acid_C18H36O2 + 0.3415 (9Z)-Octadecenoic acid_C18H34O2 + 0.293 (9Z,12Z)-Octadecadienoic acid_C18H32O2 + 1,2-Diacyl-sn-glycerol_C5H6O5R2 + 0.0415 (9Z)-hexadecenoic acid  (cytosol)
   Genes: PAS_chr2-1_0409

13. Steryl ester hydrolase
   H2O_H2O + Episterol ester => 0.1265 (9Z,12Z,15Z)-Octadecatrienoic acid_C18H30O2 + 0.167 Hexadecanoic acid_C16H32O2 + 0.0305 Octadecanoic acid_C18H36O2 + 0.3415 (9Z)-Octadecenoic acid_C18H34O2 + 0.293 (9Z,12Z)-Octadecadienoic acid_C18H32O2 + 1,2-Diacyl-sn-glycerol_C5H6O5R2 + 0.0415 (9Z)-hexadecenoic acid  (cytosol)
   Genes: PAS_chr2-1_0409

14. Steryl ester hydrolase
   H2O_H2O + Fecosterol ester => 0.1265 (9Z,12Z,15Z)-Octadecatrienoic acid_C18H30O2 + 0.167 Hexadecanoic acid_C16H32O2 + 0.0305 Octadecanoic acid_C18H36O2 + 0.3415 (9Z)-Octadecenoic acid_C18H34O2 + 0.293 (9Z,12Z)-Octadecadienoic acid_C18H32O2 + 1,2-Diacyl-sn-glycerol_C5H6O5R2 + 0.0415 (9Z)-hexadecenoic acid  (cytosol)
   Genes: PAS_chr2-1_0409

15. Steryl ester hydrolase
   H2O_H2O + Lanosterol ester => 0.1265 (9Z,12Z,15Z)-Octadecatrienoic acid_C18H30O2 + 0.167 Hexadecanoic acid_C16H32O2 + 0.0305 Octadecanoic acid_C18H36O2 + 0.3415 (9Z)-Octadecenoic acid_C18H34O2 + 0.293 (9Z,12Z)-Octadecadienoic acid_C18H32O2 + 1,2-Diacyl-sn-glycerol_C5H6O5R2 + 0.0415 (9Z)-hexadecenoic acid  (cytosol)
   Genes: PAS_chr2-1_0409

16. lanosterol delta24-reductase
   H+_H + NADPH_C21H30N7O17P3 + 5alpha-Cholest-7-en-3beta-ol_C27H46O <=> NADP+_C21H29N7O17P3 + 24,25-Dihydrolanosterol_C30H52O  (cytosol)

17. ERG5
   NADP+_C21H29N7O17P3 + 5,7,24(28)-Ergostatrienol_C28H44O => H+_H + NADPH_C21H30N7O17P3 + Ergosta-5,7,22,24(28)-tetraen-3beta-ol_C28H42O  (cytosol)
   Genes: PAS_chr3_0507

18. ERG4
   H+_H + NADPH_C21H30N7O17P3 + Ergosta-5,7,22,24(28)-tetraen-3beta-ol_C28H42O => NADP+_C21H29N7O17P3 + Ergosterol_C28H44O  (cytosol)
   Genes: PAS_chr4_0063 or PAS_chr4_0737

19. Acyl-CoA:cholesterol O-acyltransferase
   0.167 Palmitoyl-CoA_C37H66N7O17P3S + 0.3415 (9Z)-Octadecenoyl-CoA_C39H68N7O17P3S + 0.293 (9Z,12Z)-Octadecadienoyl-CoA_C39H66N7O17P3S + 0.1265 (9Z,12Z,15Z)-Octadecatrienoyl-CoA_C39H64N7O17P3S + 0.0305 Stearoyl-CoA_C39H70N7O17P3S + Ergosterol_C28H44O + 0.0415 (9Z)-hexadecenoyl-CoA => CoA_C21H36N7O16P3S + Ergosterol ester  (cytosol)
   Genes: PAS_chr3_0467

20. ERG3
   NADP+_C21H29N7O17P3 + Episterol_C28H46O => H+_H + NADPH_C21H30N7O17P3 + 5,7,24(28)-Ergostatrienol_C28H44O  (cytosol)
   Genes: PAS_chr1-4_0367

21. Lanosterol,NADPH:oxygen oxidoreductase (14-methyl cleaving)
   3 H+_H + 3 NADPH_C21H30N7O17P3 + 3 Oxygen_O2 + Lanosterol_C30H50O => 4 H2O_H2O + 3 NADP+_C21H29N7O17P3 + Formate_CH2O2 + 4,4-Dimethyl-5alpha-cholesta-8,14,24-trien-3beta-ol_C29H46O  (cytosol)
   Genes: PAS_chr3_0957 or PAS_chr1-3_0212 or PAS_chr4_0806

22. 4,4-dimethyl-5a-cholesta-8,24-dien-3b-ol:NADP+ D14-oxidoreductase
   H+_H + NADPH_C21H30N7O17P3 + 4,4-Dimethyl-5alpha-cholesta-8,14,24-trien-3beta-ol_C29H46O => NADP+_C21H29N7O17P3 + 14-Demethyllanosterol_C29H48O  (cytosol)
   Genes: PAS_chr1-1_0411 or PAS_chr4_0063

23. methylsterol monooxygenase
   3 H+_H + 3 NADPH_C21H30N7O17P3 + 3 Oxygen_O2 + 14-Demethyllanosterol_C29H48O => 4 H2O_H2O + 3 NADP+_C21H29N7O17P3 + 4alpha-Methylzymosterol-4-carboxylate_C29H46O3  (cytosol)
   Genes: PAS_chr3_0053

24. Squalene,hydrogen-donor:oxygen oxidoreductase (2,3-epoxidizing)
   H+_H + NADPH_C21H30N7O17P3 + Oxygen_O2 + Squalene_C30H50 => H2O_H2O + NADP+_C21H29N7O17P3 + (S)-2,3-Epoxysqualene_C30H50O  (cytosol)
   Genes: PAS_chr3_0124 or PAS_chr4_0953

25. (S)-2,3-Epoxysqualene mutase (cyclizing, lanosterol-forming)
   (S)-2,3-Epoxysqualene_C30H50O => Lanosterol_C30H50O  (cytosol)
   Genes: PAS_chr2-1_0391

26. Acyl-CoA:cholesterol O-acyltransferase
   0.167 Palmitoyl-CoA_C37H66N7O17P3S + 0.3415 (9Z)-Octadecenoyl-CoA_C39H68N7O17P3S + 0.293 (9Z,12Z)-Octadecadienoyl-CoA_C39H66N7O17P3S + 0.1265 (9Z,12Z,15Z)-Octadecatrienoyl-CoA_C39H64N7O17P3S + 0.0305 Stearoyl-CoA_C39H70N7O17P3S + Lanosterol_C30H50O + 0.0415 (9Z)-hexadecenoyl-CoA => CoA_C21H36N7O16P3S + Lanosterol ester  (cytosol)
   Genes: PAS_chr3_0467

27. S-Adenosyl-L-methionine:zymosterol C-methyltransferase
   S-Adenosyl-L-methionine_C15H22N6O5S + Zymosterol_C27H44O => S-Adenosyl-L-homocysteine_C14H20N6O5S + Fecosterol_C28H46O  (cytosol)
   Genes: PAS_chr3_0371

28. Acyl-CoA:cholesterol O-acyltransferase
   0.167 Palmitoyl-CoA_C37H66N7O17P3S + 0.3415 (9Z)-Octadecenoyl-CoA_C39H68N7O17P3S + 0.293 (9Z,12Z)-Octadecadienoyl-CoA_C39H66N7O17P3S + 0.1265 (9Z,12Z,15Z)-Octadecatrienoyl-CoA_C39H64N7O17P3S + 0.0305 Stearoyl-CoA_C39H70N7O17P3S + Fecosterol_C28H46O + 0.0415 (9Z)-hexadecenoyl-CoA => CoA_C21H36N7O16P3S + Fecosterol ester  (cytosol)
   Genes: PAS_chr3_0467

29. Isomerases
   Fecosterol_C28H46O => Episterol_C28H46O  (cytosol)
   Genes: PAS_chr4_0198

30. Acyl-CoA:cholesterol O-acyltransferase
   0.167 Palmitoyl-CoA_C37H66N7O17P3S + 0.3415 (9Z)-Octadecenoyl-CoA_C39H68N7O17P3S + 0.293 (9Z,12Z)-Octadecadienoyl-CoA_C39H66N7O17P3S + 0.1265 (9Z,12Z,15Z)-Octadecatrienoyl-CoA_C39H64N7O17P3S + 0.0305 Stearoyl-CoA_C39H70N7O17P3S + Episterol_C28H46O + 0.0415 (9Z)-hexadecenoyl-CoA => CoA_C21H36N7O16P3S + Episterol ester  (cytosol)
   Genes: PAS_chr3_0467

31. Acyl-CoA:cholesterol O-acyltransferase
   0.167 Palmitoyl-CoA_C37H66N7O17P3S + 0.3415 (9Z)-Octadecenoyl-CoA_C39H68N7O17P3S + 0.293 (9Z,12Z)-Octadecadienoyl-CoA_C39H66N7O17P3S + 0.1265 (9Z,12Z,15Z)-Octadecatrienoyl-CoA_C39H64N7O17P3S + 0.0305 Stearoyl-CoA_C39H70N7O17P3S + Zymosterol_C27H44O + 0.0415 (9Z)-hexadecenoyl-CoA => CoA_C21H36N7O16P3S + Zymosterol ester  (cytosol)
   Genes: PAS_chr3_0467

32. delta8,24-Cholestadien-3beta-ol delta7-delta8-isomerase
   Zymosterol_C27H44O => 5alpha-Cholesta-7,24-dien-3beta-ol_C27H44O  (cytosol)

Subsystem: Steroid biosynthesis